Caprolactam degradation - Pseudomonas sp. Stari2
KEGG pathway psdt00930
Organism: Pseudomonas sp. Stari2 (Prokaryotes > Bacteria > other Gammaproteobacteria > Pseudomonas)
Genes are placed on KEGG's reference pathway by orthology. The organism may not use every step.
Only part of this genome's gene assignments is listed here.
Class: Metabolism > Xenobiotics biodegradation and metabolism

Reactions:
  5-Carboxy-2-pentenoyl-CoA => (3S)-3-Hydroxyadipyl-CoA. 5-Carboxy-2-pentenoyl-CoA + H2O <=> (3S)-3-Hydroxyadipyl-CoA (R06942, EC 4.2.1.17). Catalysed by enoyl-CoA hydratase: NH234_14675; 3-hydroxyacyl-CoA dehydrogenase / enoyl-CoA hydratase / 3-hydroxybutyryl-CoA epimerase: NH234_10020; 3-hydroxyacyl-CoA dehydrogenase / enoyl-CoA hydratase / 3-hydroxybutyryl-CoA epimerase / enoyl-CoA isomerase: fadB (NH234_20515).
  (3S)-3-Hydroxyadipyl-CoA => 3-Oxoadipyl-CoA. (3S)-3-Hydroxyadipyl-CoA + NAD+ <=> 3-Oxoadipyl-CoA + NADH + H+ (R06941, EC 1.1.1.35). Catalysed by 3-hydroxyacyl-CoA dehydrogenase / enoyl-CoA hydratase / 3-hydroxybutyryl-CoA epimerase: NH234_10020; 3-hydroxyacyl-CoA dehydrogenase / enoyl-CoA hydratase / 3-hydroxybutyryl-CoA epimerase / enoyl-CoA isomerase: fadB.
  Cyclohexyl isocyanide => N-Cyclohexylformamide. N-Cyclohexylformamide <=> Cyclohexyl isocyanide + H2O (R05771, EC 4.2.1.103). Catalysed by cyclohexyl-isocyanide hydratase: NH234_10515.
